# Carbon metabolism - Geobacillus kaustophilus
KEGG pathway gka01200
Organism: Geobacillus kaustophilus (Prokaryotes > Bacteria > Bacilli > Geobacillus)
The steps and any description are KEGG's general ones. This genome's genes are matched to them by orthology.
Class: Pathway map

Carbon metabolism is the most basic aspect of life. This map presents an overall view of central carbon metabolism, where the number of carbons is shown for each compound denoted by a circle, excluding a cofactor (CoA, CoM, THF, or THMPT) that is replaced by an asterisk. The map contains carbon utilization pathways of glycolysis (map00010), pentose phosphate pathway (map00030), and citrate cycle (map00020), and six known carbon fixation pathways (map00710 and map00720) as well as some pathways of methane metabolism (map00680). The six carbon fixation pathways are: (1) reductive pentose phosphate cycle (Calvin cycle) in plants and cyanobacteria that perform oxygenic photosynthesis, (2) reductive citrate cycle in photosynthetic green sulfur bacteria and some chemolithoautotrophs, (3) 3-hydroxypropionate bi-cycle in photosynthetic green nonsulfur bacteria, two variants of 4-hydroxybutyrate pathways in Crenarchaeota called (4) hydroxypropionate-hydroxybutyrate cycle and (5) dicarboxylate-hydroxybutyrate cycle, and (6) reductive acetyl-CoA pathway in methanogenic bacteria.

Glycolysis (Embden-Meyerhof pathway), glucose => pyruvate (module M00001, complete in this genome)
Step 1: alpha-D-Glucose => alpha-D-Glucose 6-phosphate. ATP + alpha-D-Glucose <=> ADP + alpha-D-Glucose 6-phosphate (R01786, EC 2.7.1.2). Catalysed by glucokinase: glcK (GK2442).
Step 2: alpha-D-Glucose 6-phosphate <=> D-Fructose 6-phosphate (R13199, EC 5.3.1.9). Catalysed by glucose-6-phosphate isomerase: GK2924.
Step 3: D-Fructose 6-phosphate => D-Fructose 1,6-bisphosphate. ATP + D-Fructose 6-phosphate <=> ADP + D-Fructose 1,6-bisphosphate (R00756, EC 2.7.1.11). Catalysed by 6-phosphofructokinase 1: GK2740.
Step 4: D-Fructose 1,6-bisphosphate <=> Glycerone phosphate + D-Glyceraldehyde 3-phosphate (R01068, EC 4.1.2.13). Catalysed by fructose-bisphosphate aldolase, class II: fbaA (GK1886), GK3386.
Step 5: Glycerone phosphate <=> D-Glyceraldehyde 3-phosphate. D-Glyceraldehyde 3-phosphate <=> Glycerone phosphate (R01015, EC 5.3.1.1). Catalysed by triosephosphate isomerase (TIM): tpi (GK3056).
Step 6: D-Glyceraldehyde 3-phosphate <=> 3-Phospho-D-glyceroyl phosphate. D-Glyceraldehyde 3-phosphate + Orthophosphate + NAD+ <=> 3-Phospho-D-glyceroyl phosphate + NADH + H+ (R01061, EC 1.2.1.12, 1.2.1.59). Catalysed by glyceraldehyde 3-phosphate dehydrogenase (phosphorylating): GK3058; glyceraldehyde-3-phosphate dehydrogenase (NAD(P)+) (phosphorylating): GK2726. Alternatively: D-Glyceraldehyde 3-phosphate + Orthophosphate + NADP+ <=> 3-Phospho-D-glyceroyl phosphate + NADPH + H+ (R01063, EC 1.2.1.59). Catalysed by glyceraldehyde-3-phosphate dehydrogenase (NAD(P)+) (phosphorylating): GK2726.
Step 7: 3-Phospho-D-glyceroyl phosphate <=> 3-Phospho-D-glycerate. ATP + 3-Phospho-D-glycerate <=> ADP + 3-Phospho-D-glyceroyl phosphate (R01512, EC 2.7.2.3). Catalysed by phosphoglycerate kinase: pgk (GK3057).
Step 8: 3-Phospho-D-glycerate <=> 2-Phospho-D-glycerate. 2-Phospho-D-glycerate <=> 3-Phospho-D-glycerate (R01518, EC 5.4.2.12). Catalysed by 2,3-bisphosphoglycerate-independent phosphoglycerate mutase: GK3055.
Step 9: 2-Phospho-D-glycerate <=> Phosphoenolpyruvate. 2-Phospho-D-glycerate <=> Phosphoenolpyruvate + H2O (R00658, EC 4.2.1.11). Catalysed by enolase 1/2/3: eno (GK3054).
Step 10: Phosphoenolpyruvate => Pyruvate. ATP + Pyruvate <=> ADP + Phosphoenolpyruvate (R00200, EC 2.7.1.40). Catalysed by pyruvate kinase: GK2739, GK3019.

Citrate cycle (TCA cycle, Krebs cycle) (module M00009, complete in this genome)
Step 1: Acetyl-CoA + Oxaloacetate <=> Citrate. Citrate + CoA <=> Acetyl-CoA + H2O + Oxaloacetate (R00351, EC 2.3.3.5). Catalysed by 2-methylcitrate synthase: GK2736.
Step 2: Citrate => Isocitrate. Citrate <=> cis-Aconitate + H2O (R01325, EC 4.2.1.3). Catalysed by aconitate hydratase A / 2-methylisocitrate dehydratase: citB (GK1347). Then: Isocitrate <=> cis-Aconitate + H2O (R01900, EC 4.2.1.3). Catalysed by aconitate hydratase A / 2-methylisocitrate dehydratase: citB. Alternatively: Citrate <=> Isocitrate (R01324, EC 4.2.1.3). Catalysed by aconitate hydratase A / 2-methylisocitrate dehydratase: citB.
Step 3: Isocitrate => 2-Oxoglutarate. Isocitrate + NADP+ <=> Oxalosuccinate + NADPH + H+ (R01899, EC 1.1.1.42). Catalysed by isocitrate dehydrogenase: GK2735. Then: Oxalosuccinate <=> 2-Oxoglutarate + CO2 (R00268, EC 1.1.1.42). Catalysed by isocitrate dehydrogenase: GK2735. Alternatively: Isocitrate + NADP+ <=> 2-Oxoglutarate + CO2 + NADPH + H+ (R00267, EC 1.1.1.42). Catalysed by isocitrate dehydrogenase: GK2735.
Step 4: 2-Oxoglutarate + Enzyme N6-(lipoyl)lysine => [Dihydrolipoyllysine-residue succinyltransferase] S-succinyldihydrolipoyllysine. 2-Oxoglutarate + Thiamin diphosphate <=> 3-Carboxy-1-hydroxypropyl-ThPP + CO2 (R00621, EC 1.2.4.2). Catalysed by 2-oxoglutarate dehydrogenase E1 component: GK1023. Then: 3-Carboxy-1-hydroxypropyl-ThPP + Enzyme N6-(lipoyl)lysine <=> [Dihydrolipoyllysine-residue succinyltransferase] S-succinyldihydrolipoyllysine + Thiamin diphosphate (R03316, EC 1.2.4.2). Catalysed by 2-oxoglutarate dehydrogenase E1 component: GK1023. Alternatively: 2-Oxoglutarate + Enzyme N6-(lipoyl)lysine <=> [Dihydrolipoyllysine-residue succinyltransferase] S-succinyldihydrolipoyllysine + CO2 (R01700, EC 1.2.4.2). Catalysed by 2-oxoglutarate dehydrogenase E1 component: GK1023.
Step 5: [Dihydrolipoyllysine-residue succinyltransferase] S-succinyldihydrolipoyllysine => Succinyl-CoA + Enzyme N6-(dihydrolipoyl)lysine. Succinyl-CoA + Enzyme N6-(dihydrolipoyl)lysine <=> CoA + [Dihydrolipoyllysine-residue succinyltransferase] S-succinyldihydrolipoyllysine (R02570, EC 2.3.1.61). Catalysed by 2-oxoglutarate dehydrogenase E2 component (dihydrolipoamide succinyltransferase): GK1024.
Step 6: Enzyme N6-(dihydrolipoyl)lysine => Enzyme N6-(lipoyl)lysine. Enzyme N6-(dihydrolipoyl)lysine + NAD+ <=> Enzyme N6-(lipoyl)lysine + NADH + H+ (R07618, EC 1.8.1.4). Catalysed by dihydrolipoyl dehydrogenase: GK1061, GK2379.
Alternative to steps 4-5: 2-Oxoglutarate <=> Succinyl-CoA. 2 Reduced ferredoxin + Succinyl-CoA + CO2 + 2 H+ <=> 2 Oxidized ferredoxin + 2-Oxoglutarate + CoA (R01197, EC 1.2.7.11, 1.2.7.3). Catalysed by 2-oxoglutarate/2-oxoacid ferredoxin oxidoreductase subunit alpha: GK1301; 2-oxoglutarate/2-oxoacid ferredoxin oxidoreductase subunit beta: GK1302.
Step 7: Succinyl-CoA <=> Succinate. ATP + Succinate + CoA <=> ADP + Orthophosphate + Succinyl-CoA (R00405, EC 6.2.1.5). Catalysed by succinyl-CoA synthetase alpha subunit: sucD (GK1209); succinyl-CoA synthetase beta subunit: sucC (GK1208).
Step 8: Succinate <=> Fumarate. Quinone + Succinate <=> Hydroquinone + Fumarate (R02164, EC 1.3.5.1). Catalysed by succinate dehydrogenase flavoprotein subunit: sdhA (GK2672); succinate dehydrogenase iron-sulfur subunit: sdhB (GK2671); succinate dehydrogenase cytochrome b subunit: sdhC (GK2673).
Step 9: Fumarate <=> (S)-Malate. (S)-Malate <=> Fumarate + H2O (R01082, EC 4.2.1.2). Catalysed by fumarate hydratase, class I: GK0426; fumarate hydratase, class II: GK0250.
Step 10: (S)-Malate => Oxaloacetate. (S)-Malate + NAD+ <=> Oxaloacetate + NADH + H+ (R00342, EC 1.1.1.37). Catalysed by malate dehydrogenase: GK2734. Alternatively: (S)-Malate + Quinone <=> Oxaloacetate + Hydroquinone (R00361, EC 1.1.5.4). Catalysed by malate dehydrogenase (quinone): GK1396.

Pentose phosphate pathway, non-oxidative phase, fructose-6P => ribose-5P (module M00007, complete in this genome)
Step 1: D-Fructose 6-phosphate + D-Glyceraldehyde 3-phosphate <=> D-Erythrose 4-phosphate + D-Xylulose 5-phosphate (R01067, EC 2.2.1.1). Catalysed by transketolase: tkt (GK1332).
Step 2: D-Erythrose 4-phosphate + D-Fructose 6-phosphate <=> Sedoheptulose 7-phosphate + D-Glyceraldehyde 3-phosphate. Sedoheptulose 7-phosphate + D-Glyceraldehyde 3-phosphate <=> D-Erythrose 4-phosphate + D-Fructose 6-phosphate (R08575, EC 2.2.1.2). Catalysed by transaldolase: GK3385.
Step 3: Sedoheptulose 7-phosphate + D-Glyceraldehyde 3-phosphate <=> D-Ribose 5-phosphate + D-Xylulose 5-phosphate (R01641, EC 2.2.1.1). Catalysed by transketolase: tkt.
Step 4: D-Xylulose 5-phosphate <=> D-Ribulose 5-phosphate. D-Ribulose 5-phosphate <=> D-Xylulose 5-phosphate (R01529, EC 5.1.3.1). Catalysed by ribulose-phosphate 3-epimerase: GK1178.
Step 5: D-Ribulose 5-phosphate <=> D-Ribose 5-phosphate. D-Ribose 5-phosphate <=> D-Ribulose 5-phosphate (R01056, EC 5.3.1.6). Catalysed by ribose 5-phosphate isomerase B: GK3371.

Glyoxylate cycle (module M00012, complete in this genome)
Step 1: Acetyl-CoA + Oxaloacetate <=> Citrate. Reaction R00351 (GK2736), as in step 1 of module M00009.
Step 2: Citrate => cis-Aconitate. Reaction R01325 (citB), as in step 2 of module M00009.
Step 3: cis-Aconitate => Isocitrate. Reaction R01900 (citB), as in step 2 of module M00009.
Step 4: Isocitrate => Glyoxylate. Isocitrate <=> Succinate + Glyoxylate (R00479, EC 4.1.3.1). Catalysed by isocitrate/methylisocitrate lyase: GK0676.
Step 5: Acetyl-CoA + Glyoxylate <=> (S)-Malate. (S)-Malate + CoA <=> Acetyl-CoA + H2O + Glyoxylate (R00472, EC 2.3.3.9). Catalysed by malate synthase: GK1533.
Step 6: (S)-Malate <=> Oxaloacetate. Reaction R00342 (GK2734), as in step 10 of module M00009.

Glycine cleavage system (module M00621, complete in this genome)
Step 1: Glycine + Lipoylprotein <=> [Protein]-S8-aminomethyldihydrolipoyllysine + CO2 (R03425, EC 1.4.4.2). Catalysed by glycine cleavage system P protein (glycine dehydrogenase) subunit 1: GK2424; glycine cleavage system P protein (glycine dehydrogenase) subunit 2: GK2423.
Step 2: [Protein]-S8-aminomethyldihydrolipoyllysine + Tetrahydrofolate <=> Dihydrolipoylprotein + 5,10-Methylenetetrahydrofolate + Ammonia (R04125, EC 2.1.2.10). Catalysed by glycine cleavage system T protein (aminomethyltransferase): GK2425.
Step 3: Dihydrolipoylprotein => Lipoylprotein. Dihydrolipoylprotein + NAD+ <=> Lipoylprotein + NADH + H+ (R03815, EC 1.8.1.4). Catalysed by dihydrolipoyl dehydrogenase: GK1061, GK2379.
Step 4: From the substrate of step 2: Glycine + Tetrahydrofolate => Ammonia + 5,10-Methylenetetrahydrofolate. Glycine + Tetrahydrofolate + NAD+ <=> 5,10-Methylenetetrahydrofolate + Ammonia + CO2 + NADH + H+ (R01221, EC 1.4.1.27). Catalysed by glycine cleavage system P protein (glycine dehydrogenase) subunit 1: GK2424; glycine cleavage system P protein (glycine dehydrogenase) subunit 2: GK2423; dihydrolipoyl dehydrogenase: GK1061, GK2379; glycine cleavage system T protein (aminomethyltransferase): GK2425; glycine cleavage system H protein: GK3004.

Cysteine biosynthesis, serine => cysteine (module M00021, complete in this genome)
Step 1: L-Serine => O-Acetyl-L-serine. L-Serine + Acetyl-CoA <=> O-Acetyl-L-serine + CoA (R00586, EC 2.3.1.30). Catalysed by serine O-acetyltransferase: GK0084, GK3309.
Step 2: O-Acetyl-L-serine + Hydrogen sulfide => L-Cysteine. O-Acetyl-L-serine + Hydrogen sulfide <=> L-Cysteine + Acetate (R00897, EC 2.5.1.47). Catalysed by cysteine synthase: GK0065, GK1525.

Phosphate acetyltransferase-acetate kinase pathway, acetyl-CoA => acetate (module M00579, complete in this genome)
Step 1: Acetyl-CoA <=> Acetyl phosphate. Acetyl-CoA + Orthophosphate <=> CoA + Acetyl phosphate (R00230, EC 2.3.1.8). Catalysed by phosphate acetyltransferase: GK3415; putative phosphotransacetylase: GK0959.
Step 2: Acetyl phosphate <=> Acetate. ATP + Acetate <=> ADP + Acetyl phosphate (R00315, EC 2.7.2.1). Catalysed by acetate kinase: GK2785.

Reductive pentose phosphate cycle (Calvin cycle) (module M00165, partly present)
Step 1: CO2 + D-Ribulose 1,5-bisphosphate => 3-Phospho-D-glycerate. Reaction R00024. No gene is listed for this step.
Step 2: 3-Phospho-D-glycerate <=> 3-Phospho-D-glyceroyl phosphate. Reaction R01512 (pgk), as in step 7 of module M00001.
Step 3: 3-Phospho-D-glyceroyl phosphate <=> D-Glyceraldehyde 3-phosphate. Reaction R01061 (GK3058, GK2726), as in step 6 of module M00001. Alternatively: Reaction R01063 (GK2726), as in step 6 of module M00001.
Step 4: D-Glyceraldehyde 3-phosphate <=> Glycerone phosphate. Reaction R01015 (tpi), as in step 5 of module M00001.
Step 5: D-Glyceraldehyde 3-phosphate + Glycerone phosphate <=> D-Fructose 1,6-bisphosphate. Reaction R01068 (fbaA, GK3386), as in step 4 of module M00001.
Step 6: D-Fructose 1,6-bisphosphate => D-Fructose 6-phosphate. D-Fructose 1,6-bisphosphate + H2O <=> D-Fructose 6-phosphate + Orthophosphate (R00762, EC 3.1.3.11). Catalysed by fructose-1,6-bisphosphatase II: GK3383.
Step 7: D-Fructose 6-phosphate + D-Glyceraldehyde 3-phosphate <=> D-Erythrose 4-phosphate + D-Xylulose 5-phosphate. Reaction R01067 (tkt), as in step 1 of module M00007.
Step 8: D-Erythrose 4-phosphate + Glycerone phosphate => Sedoheptulose 1,7-bisphosphate. Sedoheptulose 1,7-bisphosphate <=> Glycerone phosphate + D-Erythrose 4-phosphate (R01829, EC 4.1.2.13). Catalysed by fructose-bisphosphate aldolase, class II: fbaA, GK3386.
Step 9: From the product of step 7: D-Erythrose 4-phosphate + D-Fructose 6-phosphate <=> Sedoheptulose 7-phosphate + D-Glyceraldehyde 3-phosphate. Reaction R08575 (GK3385), as in step 2 of module M00007.
Step 10: From the product of step 8: Sedoheptulose 1,7-bisphosphate => Sedoheptulose 7-phosphate. Reaction R01845. No gene is listed for this step.
Step 11: Sedoheptulose 7-phosphate + D-Glyceraldehyde 3-phosphate <=> D-Ribose 5-phosphate + D-Xylulose 5-phosphate. Reaction R01641 (tkt), as in step 3 of module M00007.
Step 12: D-Ribose 5-phosphate <=> D-Ribulose 5-phosphate. Reaction R01056 (GK3371), as in step 5 of module M00007.
Step 13: From the product of step 11: D-Xylulose 5-phosphate <=> D-Ribulose 5-phosphate. Reaction R01529 (GK1178), as in step 4 of module M00007.
Step 14: D-Ribulose 5-phosphate => D-Ribulose 1,5-bisphosphate. Reaction R01523. No gene is listed for this step.

Pentose phosphate pathway (Pentose phosphate cycle) (module M00004, partly present)
Step 1: beta-D-Glucose 6-phosphate => D-Glucono-1,5-lactone 6-phosphate. beta-D-Glucose 6-phosphate + NADP+ <=> D-Glucono-1,5-lactone 6-phosphate + NADPH + H+ (R02736, EC 1.1.1.363, 1.1.1.49). Catalysed by glucose-6-phosphate 1-dehydrogenase: GK2334. Alternatively: beta-D-Glucose 6-phosphate + NAD+ <=> D-Glucono-1,5-lactone 6-phosphate + NADH + H+ (R10907, EC 1.1.1.363). Catalysed by glucose-6-phosphate 1-dehydrogenase: GK2334.
Step 2: D-Glucono-1,5-lactone 6-phosphate => 6-Phospho-D-gluconate. Reaction R02035. No gene is listed for this step.
Step 3: 6-Phospho-D-gluconate => D-Ribulose 5-phosphate. 6-Phospho-D-gluconate + NADP+ <=> D-Ribulose 5-phosphate + CO2 + NADPH + H+ (R01528, EC 1.1.1.44). Catalysed by 6-phosphogluconate dehydrogenase: GK2344. Alternatively: 6-Phospho-D-gluconate + NAD+ <=> D-Ribulose 5-phosphate + CO2 + NADH + H+ (R10221, EC 1.1.1.343). Catalysed by 6-phosphogluconate dehydrogenase: GK2344.
Step 4: D-Ribulose 5-phosphate <=> D-Xylulose 5-phosphate. Reaction R01529 (GK1178), as in step 4 of module M00007.
Step 5: From the product of step 3: D-Ribulose 5-phosphate <=> D-Ribose 5-phosphate. Reaction R01056 (GK3371), as in step 5 of module M00007.
Step 6: D-Ribose 5-phosphate + D-Xylulose 5-phosphate <=> Sedoheptulose 7-phosphate + D-Glyceraldehyde 3-phosphate. Reaction R01641 (tkt), as in step 3 of module M00007.
Step 7: Sedoheptulose 7-phosphate + D-Glyceraldehyde 3-phosphate <=> D-Erythrose 4-phosphate + D-Fructose 6-phosphate. Reaction R08575 (GK3385), as in step 2 of module M00007.
Step 8: D-Erythrose 4-phosphate + D-Xylulose 5-phosphate <=> D-Fructose 6-phosphate + D-Glyceraldehyde 3-phosphate. Reaction R01067 (tkt), as in step 1 of module M00007.
Step 9: D-Fructose 6-phosphate <=> alpha-D-Glucose 6-phosphate. Reaction R13199 (GK2924), as in step 2 of module M00001.
Step 10: alpha-D-Glucose 6-phosphate <=> beta-D-Glucose 6-phosphate (R02739, EC 5.3.1.9). Catalysed by glucose-6-phosphate isomerase: GK2924.

Reductive citrate cycle (Arnon-Buchanan cycle) (module M00173, partly present)
Step 1: Acetyl-CoA <=> Pyruvate. 2 Reduced ferredoxin + Acetyl-CoA + CO2 + 2 H+ <=> 2 Oxidized ferredoxin + Pyruvate + CoA (R01196, EC 1.2.7.11). Catalysed by 2-oxoglutarate/2-oxoacid ferredoxin oxidoreductase subunit alpha: GK1301; 2-oxoglutarate/2-oxoacid ferredoxin oxidoreductase subunit beta: GK1302.
Step 2: Pyruvate => Phosphoenolpyruvate. Reaction R00199 or R00206. No gene is listed for this step.
Step 3: Phosphoenolpyruvate => Oxaloacetate. Reaction R00345. No gene is listed for this step.
Alternative to steps 2-3: Pyruvate => Oxaloacetate. ATP + Pyruvate + HCO3- <=> ADP + Orthophosphate + Oxaloacetate (R00344, EC 6.4.1.1). Catalysed by pyruvate carboxylase: GK1079.
Step 4: Oxaloacetate <=> (S)-Malate. Reaction R00342 (GK2734), as in step 10 of module M00009.
Step 5: (S)-Malate <=> Fumarate. Reaction R01082 (GK0426, GK0250), as in step 9 of module M00009.
Step 6: Fumarate <=> Succinate. Reaction R02164 (sdhA, sdhB, sdhC), as in step 8 of module M00009.
Step 7: Succinate <=> Succinyl-CoA. Reaction R00405 (sucD, sucC), as in step 7 of module M00009.
Step 8: Succinyl-CoA <=> 2-Oxoglutarate. Reaction R01197 (GK1301, GK1302), as in the alternative to steps 4-5 of module M00009.
Step 9: 2-Oxoglutarate <=> Isocitrate. Reaction R00267 (GK2735), as in step 3 of module M00009.
Step 10: Isocitrate => cis-Aconitate. Reaction R01900 (citB), as in step 2 of module M00009.
Step 11: cis-Aconitate => Citrate. Reaction R01325 (citB), as in step 2 of module M00009.
Step 12: Citrate => (3S)-Citryl-CoA. Reaction R01322. No gene is listed for this step.
Step 13: (3S)-Citryl-CoA => Oxaloacetate + Acetyl-CoA. Reaction R00354. No gene is listed for this step.

Semi-phosphorylative Entner-Doudoroff pathway, gluconate => glycerate-3P (module M00308, partly present)
Step 1: D-Gluconic acid => 2-Dehydro-3-deoxy-D-gluconate. Reaction R01538. No gene is listed for this step.
Step 2: 2-Dehydro-3-deoxy-D-gluconate => 2-Dehydro-3-deoxy-6-phospho-D-gluconate. ATP + 2-Dehydro-3-deoxy-D-gluconate <=> ADP + 2-Dehydro-3-deoxy-6-phospho-D-gluconate (R01541, EC 2.7.1.45). Catalysed by 2-dehydro-3-deoxygluconokinase: GK1957.
Step 3: 2-Dehydro-3-deoxy-6-phospho-D-gluconate <=> D-Glyceraldehyde 3-phosphate + Pyruvate (R05605, EC 4.1.2.14). Catalysed by 2-dehydro-3-deoxyphosphogluconate aldolase / (4S)-4-hydroxy-2-oxoglutarate aldolase: GK1956.
Step 4: D-Glyceraldehyde 3-phosphate <=> 3-Phospho-D-glyceroyl phosphate. Reaction R01061 (GK3058, GK2726), as in step 6 of module M00001. Alternatively: Reaction R01063 (GK2726), as in step 6 of module M00001.
Step 5: 3-Phospho-D-glyceroyl phosphate <=> 3-Phospho-D-glycerate. Reaction R01512 (pgk), as in step 7 of module M00001.

Propanoyl-CoA metabolism, propanoyl-CoA => succinyl-CoA (module M00741, partly present)
Step 1: Propanoyl-CoA => (S)-Methylmalonyl-CoA. ATP + Propanoyl-CoA + HCO3- <=> ADP + Orthophosphate + (S)-Methylmalonyl-CoA (R01859, EC 6.4.1.3). Catalysed by propionyl-CoA carboxylase beta subunit: GK2349.
Step 2: (S)-Methylmalonyl-CoA => (R)-Methylmalonyl-CoA. (R)-Methylmalonyl-CoA <=> (S)-Methylmalonyl-CoA (R02765, EC 5.1.99.1). Catalysed by methylmalonyl-CoA/ethylmalonyl-CoA epimerase: GK2350.
Step 3: (R)-Methylmalonyl-CoA <=> Succinyl-CoA (R00833, EC 5.4.99.2). Catalysed by methylmalonyl-CoA mutase: GK2370, GK2371.

Serine biosynthesis, glycerate-3P => serine (module M00020, partly present)
Step 1: 3-Phospho-D-glycerate => 3-Phosphonooxypyruvate. 3-Phospho-D-glycerate + NAD+ <=> 3-Phosphonooxypyruvate + NADH + H+ (R01513, EC 1.1.1.95). Catalysed by D-3-phosphoglycerate dehydrogenase / 2-oxoglutarate reductase: GK1954, GK2247.
Step 2: 3-Phosphonooxypyruvate => O-Phospho-L-serine. O-Phospho-L-serine + 2-Oxoglutarate <=> 3-Phosphonooxypyruvate + L-Glutamate (R04173, EC 2.6.1.52). Catalysed by phosphoserine aminotransferase: GK0649.
Step 3: O-Phospho-L-serine => L-Serine. Reaction R00582. No gene is listed for this step.

Further reactions
Acetyl-CoA => Malonyl-CoA. ATP + Acetyl-CoA + HCO3- <=> ADP + Orthophosphate + Malonyl-CoA (R00742, EC 6.4.1.2). Catalysed by acetyl-CoA carboxylase, biotin carboxylase subunit: GK1599, GK2399; acetyl-CoA carboxylase carboxyl transferase subunit alpha: GK2741; acetyl-CoA carboxylase carboxyl transferase subunit beta: GK2742; acetyl-CoA carboxylase biotin carboxyl carrier protein: GK1600, GK2400.
Crotonoyl-CoA <=> (S)-3-Hydroxybutanoyl-CoA. (S)-3-Hydroxybutanoyl-CoA <=> Crotonoyl-CoA + H2O (R03026, EC 4.2.1.150). Catalysed by short-chain-enoyl-CoA hydratase: GK1602.
(S)-3-Hydroxybutanoyl-CoA <=> Acetoacetyl-CoA. (S)-3-Hydroxybutanoyl-CoA + NAD+ <=> Acetoacetyl-CoA + NADH + H+ (R01975, EC 1.1.1.35). Catalysed by 3-hydroxyacyl-CoA dehydrogenase: GK3008.
Acetoacetyl-CoA <=> Acetyl-CoA. 2 Acetyl-CoA <=> CoA + Acetoacetyl-CoA (R00238, EC 2.3.1.9). Catalysed by acetyl-CoA C-acetyltransferase: GK1658, GK3397.
(R)-3-Hydroxybutanoyl-CoA <=> Crotonoyl-CoA. (R)-3-Hydroxybutanoyl-CoA <=> Crotonoyl-CoA + H2O (R03027, EC 4.2.1.55). Catalysed by 3-hydroxybutyryl-CoA dehydratase: GK2120.
(2S)-Ethylmalonyl-CoA <=> (2R)-Ethylmalonyl-CoA (R09979, EC 5.1.99.1). Catalysed by methylmalonyl-CoA/ethylmalonyl-CoA epimerase: GK2350.
Glycine => L-Serine. 5,10-Methylenetetrahydrofolate + Glycine + H2O <=> Tetrahydrofolate + L-Serine (R00945, EC 2.1.2.1). Catalysed by glycine hydroxymethyltransferase: GK3369.
(S)-Malate <=> Pyruvate. (S)-Malate + NAD+ <=> Pyruvate + CO2 + NADH + H+ (R00214, EC 1.1.1.38). Catalysed by malate dehydrogenase (oxaloacetate-decarboxylating): GK1440, GK1534.
Acetate => Acetyl-CoA. ATP + Acetate + CoA <=> AMP + Diphosphate + Acetyl-CoA (R00235, EC 6.2.1.1). Catalysed by acetyl-CoA synthetase: GK2759, GK2793, GK2806.
10-Formyltetrahydrofolate => 5,10-Methenyltetrahydrofolate. 5,10-Methenyltetrahydrofolate + H2O <=> 10-Formyltetrahydrofolate + H+ (R01655, EC 3.5.4.9). Catalysed by methylenetetrahydrofolate dehydrogenase (NADP+) / methenyltetrahydrofolate cyclohydrolase: GK2396.
5,10-Methenyltetrahydrofolate => 5,10-Methylenetetrahydrofolate. 5,10-Methylenetetrahydrofolate + NADP+ <=> 5,10-Methenyltetrahydrofolate + NADPH (R01220, EC 1.5.1.5). Catalysed by methylenetetrahydrofolate dehydrogenase (NADP+) / methenyltetrahydrofolate cyclohydrolase: GK2396.
Propanoyl-CoA => Propenoyl-CoA. Electron-transferring flavoprotein + Propanoyl-CoA <=> Reduced electron-transferring flavoprotein + Propenoyl-CoA (R04432, EC 1.3.8.1). Catalysed by butyryl-CoA dehydrogenase: GK3393.
3-Oxopropanoate => Acetyl-CoA. 3-Oxopropanoate + CoA + NAD+ <=> Acetyl-CoA + CO2 + NADH + H+ (R00705, EC 1.2.1.18, 1.2.1.27). Catalysed by malonate-semialdehyde dehydrogenase (acetylating) / methylmalonate-semialdehyde dehydrogenase: GK1426, iolA (GK1887), GK1951.
3-Oxopropanoate => Acetyl-CoA. 3-Oxopropanoate + CoA + NADP+ <=> Acetyl-CoA + CO2 + NADPH + H+ (R00706, EC 1.2.1.18). Catalysed by malonate-semialdehyde dehydrogenase (acetylating) / methylmalonate-semialdehyde dehydrogenase: GK1426, iolA, GK1951.
Oxaloacetate => Phosphoenolpyruvate. ATP + Oxaloacetate <=> ADP + Phosphoenolpyruvate + CO2 (R00341, EC 4.1.1.49). Catalysed by phosphoenolpyruvate carboxykinase (ATP): GK2850.
D-Ribose 5-phosphate <=> 5-Phospho-alpha-D-ribose 1-diphosphate. ATP + D-Ribose 5-phosphate <=> AMP + 5-Phospho-alpha-D-ribose 1-diphosphate (R01049, EC 2.7.6.1). Catalysed by ribose-phosphate pyrophosphokinase: prs (GK0044).
(Z)-But-2-ene-1,2,3-tricarboxylate <=> (2S,3R)-3-Hydroxybutane-1,2,3-tricarboxylate. (2S,3R)-3-Hydroxybutane-1,2,3-tricarboxylate <=> (Z)-But-2-ene-1,2,3-tricarboxylate + H2O (R04425, EC 4.2.1.99). Catalysed by aconitate hydratase A / 2-methylisocitrate dehydratase: citB.
Pyruvate => Acetyl-CoA. Pyruvate + CoA + NAD+ <=> Acetyl-CoA + CO2 + NADH + H+ (R00209, EC 1.2.1.104). Catalysed by pyruvate dehydrogenase E1 component subunit alpha: GK1058, GK3217; pyruvate dehydrogenase E1 component subunit beta: GK1059, GK3216; dihydrolipoyl dehydrogenase: GK1061, GK2379; pyruvate dehydrogenase E2 component (dihydrolipoyllysine-residue acetyltransferase): GK0712, GK1060, GK3218.
Butanoyl-CoA => Crotonoyl-CoA. Butanoyl-CoA + FAD <=> FADH2 + Crotonoyl-CoA (R01175, EC 1.3.8.1). Catalysed by butyryl-CoA dehydrogenase: GK3393.
(S)-3-Hydroxybutanoyl-CoA <=> Acetoacetyl-CoA. (S)-3-Hydroxybutanoyl-CoA + NADP+ <=> Acetoacetyl-CoA + NADPH + H+ (R01976, EC 1.1.1.157). Catalysed by 3-hydroxybutyryl-CoA dehydrogenase: GK1319, GK2036, GK3395.
2-Oxoglutarate => Succinyl-CoA. 2-Oxoglutarate + CoA + NAD+ <=> Succinyl-CoA + CO2 + NADH + H+ (R08549, EC 1.2.1.105). Catalysed by 2-oxoglutarate dehydrogenase E1 component: GK1023; dihydrolipoyl dehydrogenase: GK1061, GK2379; 2-oxoglutarate dehydrogenase E2 component (dihydrolipoamide succinyltransferase): GK1024.
alpha-D-Glucose 6-phosphate <=> beta-D-Fructose 6-phosphate (R02740, EC 5.3.1.9). Catalysed by glucose-6-phosphate isomerase: GK2924.
L-Serine => Ammonia + Pyruvate. L-Serine <=> Pyruvate + Ammonia (R00220, EC 4.3.1.17, 4.3.1.19). Catalysed by L-serine dehydratase: GK1184, GK1185; threonine dehydratase: GK1591, GK1773.
Formate => CO2. Formate + NAD+ <=> H+ + CO2 + NADH (R00519, EC 1.17.1.9). Catalysed by formate dehydrogenase major subunit: GK0459.
D-Gluconic acid => 6-Phospho-D-gluconate. ATP + D-Gluconic acid <=> ADP + 6-Phospho-D-gluconate (R01737, EC 2.7.1.12). Catalysed by gluconokinase: GK1941.
Formaldehyde => Formate. S-(Hydroxymethyl)glutathione + NAD+ <=> S-Formylglutathione + NADH + H+ (R06983, EC 1.1.1.284). Catalysed by S-(hydroxymethyl)glutathione dehydrogenase / alcohol dehydrogenase: GK0938, GK2774.

Modules complete in this genome
Cysteine biosynthesis, serine => cysteine (M00021)
Citrate cycle, first carbon oxidation, oxaloacetate => 2-oxoglutarate (M00010)
Citrate cycle, second carbon oxidation, 2-oxoglutarate => oxaloacetate (M00011)
Glyoxylate cycle (M00012)
Glycolysis, core module involving three-carbon compounds (M00002)
PRPP biosynthesis, ribose-5P => PRPP (M00005)
Glycolysis (Embden-Meyerhof pathway), glucose => pyruvate (M00001)
Pentose phosphate pathway, non-oxidative phase, fructose-6P => ribose-5P (M00007)
Citrate cycle (TCA cycle, Krebs cycle) (M00009)
Glycine cleavage system (M00621)
Phosphate acetyltransferase-acetate kinase pathway, acetyl-CoA => acetate (M00579)
Pyruvate oxidation, pyruvate => acetyl-CoA (M00307)
